MAGs_co_1157 (ParkinsonLab/ChickenGIT_modeling): L-methionine biosynthesis IV
Organism: an organism or community that the file does not name
3 reactions and 2 genes.

1. ATP:L-aspartate 4-phosphotransferase, EC 2.7.2.4
   ATP + L-Aspartate ⇌ ADP + 4-Phospho-L-aspartate  (cytosol)

2. L-Aspartate-4-semialdehyde:NADP+ oxidoreductase (phosphorylating), EC 1.2.1.11
   Phosphate + NADP + L-Aspartate4-semialdehyde ⇌ H+ + NADPH + 4-Phospho-L-aspartate  (cytosol)
   Genes: MAGs_co_1157_fna7_45319_44306

3. L-aspartate semialdehyde sulfurtransferase, EC 2.8.1.16
   3 H+ + L-Aspartate4-semialdehyde + 2 Reducedferredoxin + H2S → H2O + Homocysteine + 2 Oxidizedferredoxin  (cytosol)
   Genes: MAGs_co_1157_fna3_18398_19036

Genes: MAGs_co_1157_fna7_45319_44306, MAGs_co_1157_fna3_18398_19036